# Glycerophospholipid metabolism - Neorhizobium sp. NCHU2750
KEGG pathway nen00564
Organism: Neorhizobium sp. NCHU2750 (Prokaryotes > Bacteria > Alphaproteobacteria > Neorhizobium)
The steps and any description are KEGG's general ones. This genome's genes are matched to them by orthology.
Class: Metabolism > Lipid metabolism

[Phosphatidylcholine (PC) biosynthesis, PE => PC (module M00091, complete in this genome)]
Step 1: Phosphatidylethanolamine => Phosphatidyl-N-methylethanolamine. S-Adenosyl-L-methionine + Phosphatidylethanolamine <=> S-Adenosyl-L-homocysteine + Phosphatidyl-N-methylethanolamine (R02056, EC 2.1.1.17). Catalysed by phosphatidylethanolamine/phosphatidyl-N-methylethanolamine N-methyltransferase: NCHU2750_40820, NCHU2750_18130.
Step 2: Phosphatidyl-N-methylethanolamine => Phosphatidyl-N-dimethylethanolamine. S-Adenosyl-L-methionine + Phosphatidyl-N-methylethanolamine <=> S-Adenosyl-L-homocysteine + Phosphatidyl-N-dimethylethanolamine (R03424, EC 2.1.1.71). Catalysed by phosphatidylethanolamine/phosphatidyl-N-methylethanolamine N-methyltransferase: NCHU2750_40820, NCHU2750_18130.
Step 3: Phosphatidyl-N-dimethylethanolamine => Phosphatidylcholine. S-Adenosyl-L-methionine + Phosphatidyl-N-dimethylethanolamine <=> S-Adenosyl-L-homocysteine + Phosphatidylcholine (R01320, EC 2.1.1.71). Catalysed by phosphatidylethanolamine/phosphatidyl-N-methylethanolamine N-methyltransferase: NCHU2750_40820, NCHU2750_18130.

[Phosphatidylethanolamine (PE) biosynthesis, PA => PS => PE (module M00093, complete in this genome)]
Step 1: Phosphatidate => CDP-diacylglycerol. CTP + Phosphatidate <=> Diphosphate + CDP-diacylglycerol (R01799, EC 2.7.7.41). Catalysed by phosphatidate cytidylyltransferase: cdsA (NCHU2750_20120).
Step 2: CDP-diacylglycerol => Phosphatidylserine. CDP-diacylglycerol + L-Serine <=> CMP + Phosphatidylserine (R01800, EC 2.7.8.8). Catalysed by CDP-diacylglycerol---serine O-phosphatidyltransferase: pssA (NCHU2750_09540).
Step 3: Phosphatidylserine => Phosphatidylethanolamine. Phosphatidylserine <=> Phosphatidylethanolamine + CO2 (R02055, EC 4.1.1.65). Catalysed by phosphatidylserine decarboxylase: psd (NCHU2750_09550).

[Further reactions]
- Phosphatidylcholine => Phosphatidate. Phosphatidylcholine + H2O <=> Phosphatidate + Choline (R01310, EC 3.1.4.4). Catalysed by phospholipase D1/2: NCHU2750_30620.
- 1,2-Diacyl-sn-glycerol => Phosphatidate. ATP + 1,2-Diacyl-sn-glycerol <=> ADP + Phosphatidate (R02240, EC 2.7.1.107). Catalysed by diacylglycerol kinase (ATP): dgkA (NCHU2750_41840), dgkA (NCHU2750_16820).
- 1,2-Diacyl-sn-glycerol => Diacylglycerylhomoserine. 1,2-Diacyl-sn-glycerol + S-Adenosyl-L-methionine <=> Diacylglycerylhomoserine + 5'-Methylthioadenosine (R09072). Catalysed by S-adenosylmethionine-diacylglycerol 3-amino-3-carboxypropyl transferase: btaA (NCHU2750_14680).
- Diacylglycerylhomoserine => Diacylglyceryl-N,N,N-trimethylhomoserine. Diacylglycerylhomoserine + 3 S-Adenosyl-L-methionine <=> Diacylglyceryl-N,N,N-trimethylhomoserine + 3 S-Adenosyl-L-homocysteine (R09073). Catalysed by S-adenosylmethionine-diacylgycerolhomoserine-N-methlytransferase: btaB (NCHU2750_14670).
- sn-Glycero-3-phosphocholine => sn-Glycerol 3-phosphate + Choline. sn-Glycero-3-phosphocholine + H2O <=> Choline + sn-Glycerol 3-phosphate (R01030, EC 3.1.4.46). Catalysed by glycerophosphoryl diester phosphodiesterase: accF (NCHU2750_56880).
- sn-Glycerol 3-phosphate <=> Glycerone phosphate. sn-Glycerol 3-phosphate + NAD+ <=> Glycerone phosphate + NADH + H+ (R00842, EC 1.1.1.94). Catalysed by glycerol-3-phosphate dehydrogenase (NAD(P)+): gpsA (NCHU2750_34340).
- 1-Acyl-sn-glycerol 3-phosphate => Phosphatidate. Phosphatidate + CoA <=> 1-Acyl-sn-glycerol 3-phosphate + Acyl-CoA (R02241, EC 2.3.1.51). Catalysed by 1-acyl-sn-glycerol-3-phosphate acyltransferase: plsC (NCHU2750_33490).
- sn-Glycerol 3-phosphate <=> Glycerone phosphate. sn-Glycerol 3-phosphate + NADP+ <=> Glycerone phosphate + NADPH + H+ (R00844, EC 1.1.1.94). Catalysed by glycerol-3-phosphate dehydrogenase (NAD(P)+): gpsA.
- sn-Glycerol 3-phosphate <=> Glycerone phosphate. sn-Glycerol 3-phosphate + FAD <=> Glycerone phosphate + FADH2 (R00848, EC 1.1.5.3). Catalysed by glycerol-3-phosphate dehydrogenase: glpA (NCHU2750_32590), glpA (NCHU2750_51550).
- sn-Glycerol 3-phosphate => 1-Acyl-sn-glycerol 3-phosphate. Acyl phosphate + sn-Glycerol 3-phosphate <=> 1-Acyl-sn-glycerol 3-phosphate + Orthophosphate (R12241, EC 2.3.1.275). Catalysed by acyl phosphate:glycerol-3-phosphate acyltransferase: plsY (NCHU2750_13160).
- Phosphatidylethanolamine => Phosphatidate. Phosphatidylethanolamine + H2O <=> Ethanolamine + Phosphatidate (R02051, EC 3.1.4.4). Catalysed by phospholipase D1/2: NCHU2750_30620.
- Ethanolamine <=> Acetaldehyde. Ethanolamine <=> Acetaldehyde + Ammonia (R00749, EC 4.3.1.7). Catalysed by ethanolamine ammonia-lyase large subunit: eutB (NCHU2750_51920), eutB (NCHU2750_31360); ethanolamine ammonia-lyase small subunit: eutC (NCHU2750_51930), eutC (NCHU2750_31350).
- sn-Glycero-3-phosphoethanolamine => Ethanolamine + sn-Glycerol 3-phosphate. sn-Glycero-3-phosphoethanolamine + H2O <=> Ethanolamine + sn-Glycerol 3-phosphate (R01470, EC 3.1.4.46). Catalysed by glycerophosphoryl diester phosphodiesterase: accF.
- CDP-diacylglycerol + Phosphatidylglycerol => Cardiolipin. Phosphatidylglycerol + CDP-diacylglycerol <=> Cardiolipin + CMP (R02030, EC 2.7.8.41). Catalysed by cardiolipin synthase (CMP-forming): NCHU2750_10430.
- Phosphatidylglycerol => Cardiolipin. 2 Phosphatidylglycerol <=> Cardiolipin + Glycerol (R07390, EC 2.7.8.-). Catalysed by cardiolipin synthase A/B: cls (NCHU2750_35580).
- CDP-diacylglycerol => Phosphatidylcholine. CDP-diacylglycerol + Choline <=> CMP + Phosphatidylcholine (R05794, EC 2.7.8.24). Catalysed by phosphatidylcholine synthase: pcs (NCHU2750_18870).

[Other genes on the map]
- pldB (NCHU2750_27840): lysophospholipase L2 [K01048; EC 3.1.1.5]

[Modules complete in this genome]
- Phosphatidylcholine (PC) biosynthesis, PE => PC (M00091)
- Phosphatidylethanolamine (PE) biosynthesis, PA => PS => PE (M00093)
